Pathway: Biosynthesis of amino acids - Xanthomonas cucurbitae
KEGG pathway xcz01230
Organism: Xanthomonas cucurbitae (Prokaryotes > Bacteria > other Gammaproteobacteria > Xanthomonas)
Projected from a reference pathway through KEGG orthologs, so not all of it need apply to this organism.
Only part of this genome's gene assignments is listed here.
Class: Pathway map

This map presents a modular architecture of the biosynthesis pathways of twenty amino acids, which may be viewed as consisting of the core part and its extensions. The core part is the KEGG module for conversion of three-carbon compounds from glyceraldehyde-3P to pyruvate, together with the pathways around serine and glycine. This KEGG module is the most conserved one in the KEGG MODULE database and is found in almost all the completely sequenced genomes. The extensions are the pathways containing the reaction modules RM001, RM033, RM032, and RM002 for biosynthesis of branched-chain amino acids (left) and basic amino acids (bottom), and the pathways for biosynthesis of histidine and aromatic amino acids (top right). It is interesting to note that the so-called essential amino acids that cannot be synthesized in human and other organisms generally appear in these extensions. Furthermore, the bottom extension of basic amino acids appears to be most divergent containing multiple pathways for lysine biosynthesis and multiple gene sets for arginine biosynthesis.

Valine/isoleucine biosynthesis, pyruvate => valine / 2-oxobutanoate => isoleucine (module M00019, complete in this genome)
Step 1: Pyruvate => (S)-2-Acetolactate. (S)-2-Acetolactate + CO2 <=> 2 Pyruvate (R00226, EC 2.2.1.6). Catalysed by acetolactate synthase I/II/III large subunit: EBN15_15430; acetolactate synthase II small subunit: EBN15_15435.
Step 2: (S)-2-Acetolactate <=> 3-Hydroxy-3-methyl-2-oxobutanoic acid (R05071, EC 1.1.1.86). Catalysed by ketol-acid reductoisomerase: ilvC (EBN15_15425).
Step 3: 3-Hydroxy-3-methyl-2-oxobutanoic acid => (R)-2,3-Dihydroxy-3-methylbutanoate. (R)-2,3-Dihydroxy-3-methylbutanoate + NADP+ <=> 3-Hydroxy-3-methyl-2-oxobutanoic acid + NADPH + H+ (R04440, EC 1.1.1.86). Catalysed by ketol-acid reductoisomerase: ilvC.
  Alternative to steps 2-3: (S)-2-Acetolactate => (R)-2,3-Dihydroxy-3-methylbutanoate. (R)-2,3-Dihydroxy-3-methylbutanoate + NADP+ <=> (S)-2-Acetolactate + NADPH + H+ (R04439, EC 1.1.1.86). Catalysed by ketol-acid reductoisomerase: ilvC.
Step 4: (R)-2,3-Dihydroxy-3-methylbutanoate => 3-Methyl-2-oxobutanoic acid. (R)-2,3-Dihydroxy-3-methylbutanoate <=> 3-Methyl-2-oxobutanoic acid + H2O (R04441, EC 4.2.1.9). Catalysed by dihydroxy-acid dehydratase: EBN15_01695.
Step 5: 3-Methyl-2-oxobutanoic acid <=> L-Valine. L-Valine + 2-Oxoglutarate <=> 3-Methyl-2-oxobutanoic acid + L-Glutamate (R01214, EC 2.6.1.42). Catalysed by branched-chain amino acid aminotransferase: EBN15_03565.
Step 6: New starting compound: 2-Oxobutanoate => (S)-2-Aceto-2-hydroxybutanoate. Pyruvate + 2-Oxobutanoate <=> (S)-2-Aceto-2-hydroxybutanoate + CO2 (R08648, EC 2.2.1.6). Catalysed by acetolactate synthase I/II/III large subunit: EBN15_15430; acetolactate synthase II small subunit: EBN15_15435.
Step 7: (S)-2-Aceto-2-hydroxybutanoate <=> (R)-3-Hydroxy-3-methyl-2-oxopentanoate (R05069, EC 1.1.1.86). Catalysed by ketol-acid reductoisomerase: ilvC.
Step 8: (R)-3-Hydroxy-3-methyl-2-oxopentanoate => (R)-2,3-Dihydroxy-3-methylpentanoate. (R)-2,3-Dihydroxy-3-methylpentanoate + NADP+ <=> (R)-3-Hydroxy-3-methyl-2-oxopentanoate + NADPH + H+ (R05068, EC 1.1.1.86). Catalysed by ketol-acid reductoisomerase: ilvC.
Step 9: (R)-2,3-Dihydroxy-3-methylpentanoate => (S)-3-Methyl-2-oxopentanoic acid. (R)-2,3-Dihydroxy-3-methylpentanoate <=> (S)-3-Methyl-2-oxopentanoic acid + H2O (R05070, EC 4.2.1.9). Catalysed by dihydroxy-acid dehydratase: EBN15_01695.
Step 10: (S)-3-Methyl-2-oxopentanoic acid <=> L-Isoleucine. L-Isoleucine + 2-Oxoglutarate <=> (S)-3-Methyl-2-oxopentanoic acid + L-Glutamate (R02199, EC 2.6.1.42). Catalysed by branched-chain amino acid aminotransferase: EBN15_03565.

Lysine biosynthesis, succinyl-DAP pathway, aspartate => lysine (module M00016, complete in this genome)
Step 1: L-Aspartate => 4-Phospho-L-aspartate. ATP + L-Aspartate <=> ADP + 4-Phospho-L-aspartate (R00480, EC 2.7.2.4). Catalysed by bifunctional aspartokinase / homoserine dehydrogenase 1: EBN15_07765; bifunctional diaminopimelate decarboxylase / aspartate kinase: EBN15_12530.
Step 2: 4-Phospho-L-aspartate => L-Aspartate 4-semialdehyde. L-Aspartate 4-semialdehyde + Orthophosphate + NADP+ <=> 4-Phospho-L-aspartate + NADPH + H+ (R02291, EC 1.2.1.11). Catalysed by aspartate-semialdehyde dehydrogenase: EBN15_08520.
Step 3: L-Aspartate 4-semialdehyde => (2S,4S)-4-Hydroxy-2,3,4,5-tetrahydrodipicolinate. L-Aspartate 4-semialdehyde + Pyruvate <=> (2S,4S)-4-Hydroxy-2,3,4,5-tetrahydrodipicolinate + H2O (R10147, EC 4.3.3.7). Catalysed by 4-hydroxy-tetrahydrodipicolinate synthase: EBN15_07570.
Step 4: (2S,4S)-4-Hydroxy-2,3,4,5-tetrahydrodipicolinate => 2,3,4,5-Tetrahydrodipicolinate. 2,3,4,5-Tetrahydrodipicolinate + NAD+ + H2O <=> (2S,4S)-4-Hydroxy-2,3,4,5-tetrahydrodipicolinate + NADH + H+ (R04198, EC 1.17.1.8). Catalysed by 4-hydroxy-tetrahydrodipicolinate reductase: EBN15_07945. Alternatively: 2,3,4,5-Tetrahydrodipicolinate + NADP+ + H2O <=> (2S,4S)-4-Hydroxy-2,3,4,5-tetrahydrodipicolinate + NADPH + H+ (R04199, EC 1.17.1.8). Catalysed by 4-hydroxy-tetrahydrodipicolinate reductase: EBN15_07945.
Step 5: 2,3,4,5-Tetrahydrodipicolinate => N-Succinyl-2-L-amino-6-oxoheptanedioate. Succinyl-CoA + 2,3,4,5-Tetrahydrodipicolinate + H2O <=> CoA + N-Succinyl-2-L-amino-6-oxoheptanedioate (R04365, EC 2.3.1.117). Catalysed by 2,3,4,5-tetrahydropyridine-2,6-dicarboxylate N-succinyltransferase: dapD (EBN15_06015).
Step 6: N-Succinyl-2-L-amino-6-oxoheptanedioate => N-Succinyl-LL-2,6-diaminoheptanedioate. N-Succinyl-LL-2,6-diaminoheptanedioate + 2-Oxoglutarate <=> N-Succinyl-2-L-amino-6-oxoheptanedioate + L-Glutamate (R04475, EC 2.6.1.17). Catalysed by acetylornithine/N-succinyldiaminopimelate aminotransferase: EBN15_15280.
Step 7: N-Succinyl-LL-2,6-diaminoheptanedioate => LL-2,6-Diaminoheptanedioate. N-Succinyl-LL-2,6-diaminoheptanedioate + H2O <=> Succinate + LL-2,6-Diaminoheptanedioate (R02734, EC 3.5.1.18). Catalysed by succinyl-diaminopimelate desuccinylase: dapE (EBN15_06025).
Step 8: LL-2,6-Diaminoheptanedioate <=> meso-2,6-Diaminoheptanedioate (R02735, EC 5.1.1.7). Catalysed by diaminopimelate epimerase: EBN15_16235.
Step 9: meso-2,6-Diaminoheptanedioate => L-Lysine. meso-2,6-Diaminoheptanedioate <=> L-Lysine + CO2 (R00451, EC 4.1.1.20). Catalysed by bifunctional diaminopimelate decarboxylase / aspartate kinase: EBN15_12530.

Histidine biosynthesis, PRPP => histidine (module M00026, complete in this genome)
Step 1: 5-Phospho-alpha-D-ribose 1-diphosphate => 1-(5-Phospho-D-ribosyl)-ATP. 1-(5-Phospho-D-ribosyl)-ATP + Diphosphate <=> ATP + 5-Phospho-alpha-D-ribose 1-diphosphate (R01071, EC 2.4.2.17). Catalysed by ATP phosphoribosyltransferase: EBN15_07805.
Step 2: 1-(5-Phospho-D-ribosyl)-ATP => Phosphoribosyl-AMP. 1-(5-Phospho-D-ribosyl)-ATP + H2O <=> Phosphoribosyl-AMP + Diphosphate (R04035, EC 3.6.1.31). Catalysed by phosphoribosyl-AMP cyclohydrolase / phosphoribosyl-ATP pyrophosphohydrolase: EBN15_07840.
Step 3: Phosphoribosyl-AMP => 5-(5-Phospho-D-ribosylaminoformimino)-1-(5-phosphoribosyl)-imidazole-4-carboxamide. Phosphoribosyl-AMP + H2O <=> 5-(5-Phospho-D-ribosylaminoformimino)-1-(5-phosphoribosyl)-imidazole-4-carboxamide (R04037, EC 3.5.4.19). Catalysed by phosphoribosyl-AMP cyclohydrolase / phosphoribosyl-ATP pyrophosphohydrolase: EBN15_07840.
Step 4: 5-(5-Phospho-D-ribosylaminoformimino)-1-(5-phosphoribosyl)-imidazole-4-carboxamide <=> N-(5'-Phospho-D-1'-ribulosylformimino)-5-amino-1-(5''-phospho-D-ribosyl)-4-imidazolecarboxamide (R04640, EC 5.3.1.16). Catalysed by phosphoribosylformimino-5-aminoimidazole carboxamide ribotide isomerase: hisA (EBN15_07830).
Step 5: N-(5'-Phospho-D-1'-ribulosylformimino)-5-amino-1-(5''-phospho-D-ribosyl)-4-imidazolecarboxamide => D-erythro-1-(Imidazol-4-yl)glycerol 3-phosphate. N-(5'-Phospho-D-1'-ribulosylformimino)-5-amino-1-(5''-phospho-D-ribosyl)-4-imidazolecarboxamide + L-Glutamine <=> D-erythro-1-(Imidazol-4-yl)glycerol 3-phosphate + 1-(5'-Phosphoribosyl)-5-amino-4-imidazolecarboxamide + L-Glutamate (R04558, EC 4.3.2.10). Catalysed by imidazole glycerol-phosphate synthase subunit HisF: hisF (EBN15_07835); imidazole glycerol-phosphate synthase subunit HisH: hisH (EBN15_07825).
Step 6: D-erythro-1-(Imidazol-4-yl)glycerol 3-phosphate => 3-(Imidazol-4-yl)-2-oxopropyl phosphate. D-erythro-1-(Imidazol-4-yl)glycerol 3-phosphate <=> 3-(Imidazol-4-yl)-2-oxopropyl phosphate + H2O (R03457, EC 4.2.1.19). Catalysed by imidazoleglycerol-phosphate dehydratase / histidinol-phosphatase: hisB (EBN15_07820).
Step 7: 3-(Imidazol-4-yl)-2-oxopropyl phosphate => L-Histidinol phosphate. L-Histidinol phosphate + 2-Oxoglutarate <=> 3-(Imidazol-4-yl)-2-oxopropyl phosphate + L-Glutamate (R03243, EC 2.6.1.9). Catalysed by histidinol-phosphate aminotransferase: EBN15_07815.
Step 8: L-Histidinol phosphate => L-Histidinol. L-Histidinol phosphate + H2O <=> L-Histidinol + Orthophosphate (R03013, EC 3.1.3.15). Catalysed by imidazoleglycerol-phosphate dehydratase / histidinol-phosphatase: hisB.
Step 9: L-Histidinol => L-Histidinal. L-Histidinol + NAD+ <=> L-Histidinal + NADH + H+ (R03012, EC 1.1.1.23). Catalysed by histidinol dehydrogenase: hisD (EBN15_07810).
Step 10: L-Histidinal => L-Histidine. L-Histidinal + H2O + NAD+ <=> L-Histidine + NADH + H+ (R01163, EC 1.1.1.23). Catalysed by histidinol dehydrogenase: hisD.

Arginine biosynthesis, glutamate => acetylcitrulline => arginine (module M00845, complete in this genome)
Step 1: L-Glutamate => N-Acetyl-L-glutamate. Acetyl-CoA + L-Glutamate <=> CoA + N-Acetyl-L-glutamate (R00259, EC 2.3.1.1). Catalysed by bifunctional N-acetylglutamate synthase/kinase: EBN15_10565.
Step 2: N-Acetyl-L-glutamate => N-Acetyl-L-glutamate 5-phosphate. ATP + N-Acetyl-L-glutamate <=> ADP + N-Acetyl-L-glutamate 5-phosphate (R02649, EC 2.7.2.8). Catalysed by bifunctional N-acetylglutamate synthase/kinase: EBN15_10565.
Step 3: N-Acetyl-L-glutamate 5-phosphate => N-Acetyl-L-glutamate 5-semialdehyde. N-Acetyl-L-glutamate 5-semialdehyde + Orthophosphate + NADP+ <=> N-Acetyl-L-glutamate 5-phosphate + NADPH + H+ (R03443, EC 1.2.1.38). Catalysed by N-acetyl-gamma-glutamyl-phosphate reductase: EBN15_10575.
Step 4: N-Acetyl-L-glutamate 5-semialdehyde => N-Acetylornithine. N-Acetylornithine + 2-Oxoglutarate <=> N-Acetyl-L-glutamate 5-semialdehyde + L-Glutamate (R02283, EC 2.6.1.11). Catalysed by acetylornithine/N-succinyldiaminopimelate aminotransferase: EBN15_15280.
Step 5: N-Acetylornithine + Carbamoyl phosphate => N-Acetyl-L-citrulline. Carbamoyl phosphate + N-Acetylornithine <=> Orthophosphate + N-Acetyl-L-citrulline (R07245, EC 2.1.3.9). Catalysed by N-acetylornithine carbamoyltransferase: EBN15_10550.
Step 6: N-Acetyl-L-citrulline => L-Citrulline. N-Acetyl-L-citrulline + H2O <=> Acetate + L-Citrulline (R09107, EC 3.5.1.16). Catalysed by acetylornithine deacetylase: EBN15_10560.
Step 7: L-Citrulline + L-Aspartate => N-(L-Arginino)succinate. ATP + L-Citrulline + L-Aspartate <=> AMP + Diphosphate + N-(L-Arginino)succinate (R01954, EC 6.3.4.5). Catalysed by argininosuccinate synthase: EBN15_10555.
Step 8: N-(L-Arginino)succinate => L-Arginine + Fumarate. N-(L-Arginino)succinate <=> Fumarate + L-Arginine (R01086, EC 4.3.2.1). Catalysed by argininosuccinate lyase: EBN15_10580.

Shikimate pathway, phosphoenolpyruvate + erythrose-4P => chorismate (module M00022, complete in this genome)
Step 1: Phosphoenolpyruvate + D-Erythrose 4-phosphate => 2-Dehydro-3-deoxy-D-arabino-heptonate 7-phosphate. Phosphoenolpyruvate + D-Erythrose 4-phosphate + H2O <=> 2-Dehydro-3-deoxy-D-arabino-heptonate 7-phosphate + Orthophosphate (R01826, EC 2.5.1.54). Catalysed by 3-deoxy-7-phosphoheptulonate synthase: EBN15_03920, EBN15_16570.
Step 2: 2-Dehydro-3-deoxy-D-arabino-heptonate 7-phosphate => 3-Dehydroquinate. 2-Dehydro-3-deoxy-D-arabino-heptonate 7-phosphate <=> 3-Dehydroquinate + Orthophosphate (R03083, EC 4.2.3.4). Catalysed by 3-dehydroquinate synthase: EBN15_13075.
Step 3: 3-Dehydroquinate => 3-Dehydroshikimate. 3-Dehydroquinate <=> 3-Dehydroshikimate + H2O (R03084, EC 4.2.1.10). Catalysed by 3-dehydroquinate dehydratase I: EBN15_00580; 3-dehydroquinate dehydratase II: aroQ (EBN15_16625).
Step 4: 3-Dehydroshikimate => Shikimate. Shikimate + NADP+ <=> 3-Dehydroshikimate + NADPH + H+ (R02413, EC 1.1.1.25). Catalysed by shikimate dehydrogenase: EBN15_18780.
Step 5: Shikimate => Shikimate 3-phosphate. ATP + Shikimate <=> ADP + Shikimate 3-phosphate (R02412, EC 2.7.1.71). Catalysed by shikimate kinase: EBN15_13070.
Step 6: Shikimate 3-phosphate => 5-O-(1-Carboxyvinyl)-3-phosphoshikimate. Phosphoenolpyruvate + Shikimate 3-phosphate <=> Orthophosphate + 5-O-(1-Carboxyvinyl)-3-phosphoshikimate (R03460, EC 2.5.1.19). Catalysed by 3-phosphoshikimate 1-carboxyvinyltransferase: aroA (EBN15_07010).
Step 7: 5-O-(1-Carboxyvinyl)-3-phosphoshikimate => Chorismate. 5-O-(1-Carboxyvinyl)-3-phosphoshikimate <=> Chorismate + Orthophosphate (R01714, EC 4.2.3.5). Catalysed by chorismate synthase: EBN15_08510.

Tryptophan biosynthesis, chorismate => tryptophan (module M00023, complete in this genome)
Step 1: Chorismate => Anthranilate. Chorismate + Ammonia <=> Anthranilate + Pyruvate + H2O (R00985, EC 4.1.3.27). Catalysed by anthranilate synthase component I: EBN15_02215; anthranilate synthase component II: EBN15_16870. Alternatively: Chorismate + L-Glutamine <=> Anthranilate + Pyruvate + L-Glutamate (R00986, EC 4.1.3.27). Catalysed by anthranilate synthase component I: EBN15_02215; anthranilate synthase component II: EBN15_16870.
Step 2: Anthranilate => N-(5-Phospho-D-ribosyl)anthranilate. N-(5-Phospho-D-ribosyl)anthranilate + Diphosphate <=> Anthranilate + 5-Phospho-alpha-D-ribose 1-diphosphate (R01073, EC 2.4.2.18). Catalysed by anthranilate phosphoribosyltransferase: trpD (EBN15_16860).
Step 3: N-(5-Phospho-D-ribosyl)anthranilate <=> 1-(2-Carboxyphenylamino)-1-deoxy-D-ribulose 5-phosphate (R03509, EC 5.3.1.24). Catalysed by phosphoribosylanthranilate isomerase: EBN15_08540.
Step 4: 1-(2-Carboxyphenylamino)-1-deoxy-D-ribulose 5-phosphate => Indoleglycerol phosphate. 1-(2-Carboxyphenylamino)-1-deoxy-D-ribulose 5-phosphate <=> Indoleglycerol phosphate + CO2 + H2O (R03508, EC 4.1.1.48). Catalysed by indole-3-glycerol phosphate synthase: trpC (EBN15_16855).
Step 5: Indoleglycerol phosphate => L-Tryptophan. L-Serine + Indoleglycerol phosphate <=> L-Tryptophan + D-Glyceraldehyde 3-phosphate + H2O (R02722, EC 4.2.1.20). Catalysed by tryptophan synthase alpha chain: EBN15_08555; tryptophan synthase beta chain: trpB (EBN15_08550).

Glycolysis, core module involving three-carbon compounds (module M00002, complete in this genome)
Step 1: Glycerone phosphate <=> D-Glyceraldehyde 3-phosphate. D-Glyceraldehyde 3-phosphate <=> Glycerone phosphate (R01015, EC 5.3.1.1). Catalysed by triosephosphate isomerase (TIM): EBN15_08605.
Step 2: D-Glyceraldehyde 3-phosphate <=> 3-Phospho-D-glyceroyl phosphate. D-Glyceraldehyde 3-phosphate + Orthophosphate + NAD+ <=> 3-Phospho-D-glyceroyl phosphate + NADH + H+ (R01061, EC 1.2.1.12). Catalysed by glyceraldehyde 3-phosphate dehydrogenase (phosphorylating): gap (EBN15_14820).
Step 3: 3-Phospho-D-glyceroyl phosphate <=> 3-Phospho-D-glycerate. ATP + 3-Phospho-D-glycerate <=> ADP + 3-Phospho-D-glyceroyl phosphate (R01512, EC 2.7.2.3). Catalysed by phosphoglycerate kinase: EBN15_14800.
Step 4: 3-Phospho-D-glycerate <=> 2-Phospho-D-glycerate. 2-Phospho-D-glycerate <=> 3-Phospho-D-glycerate (R01518, EC 5.4.2.11). Catalysed by 2,3-bisphosphoglycerate-dependent phosphoglycerate mutase: EBN15_12380.
Step 5: 2-Phospho-D-glycerate <=> Phosphoenolpyruvate. 2-Phospho-D-glycerate <=> Phosphoenolpyruvate + H2O (R00658, EC 4.2.1.11). Catalysed by enolase 1/2/3: EBN15_07365.
Step 6: Phosphoenolpyruvate => Pyruvate. ATP + Pyruvate <=> ADP + Phosphoenolpyruvate (R00200, EC 2.7.1.40). Catalysed by pyruvate kinase: pyk (EBN15_14790).

Threonine biosynthesis, aspartate => homoserine => threonine (module M00018, complete in this genome)
Step 1: L-Aspartate => 4-Phospho-L-aspartate. Reaction R00480 (EBN15_07765, EBN15_12530), as in step 1 of module M00016.
Step 2: 4-Phospho-L-aspartate => L-Aspartate 4-semialdehyde. Reaction R02291 (EBN15_08520), as in step 2 of module M00016.
Step 3: L-Aspartate 4-semialdehyde => L-Homoserine. L-Homoserine + NAD+ <=> L-Aspartate 4-semialdehyde + NADH + H+ (R01773, EC 1.1.1.3). Catalysed by homoserine dehydrogenase: EBN15_13225; bifunctional aspartokinase / homoserine dehydrogenase 1: EBN15_07765. Alternatively: L-Homoserine + NADP+ <=> L-Aspartate 4-semialdehyde + NADPH + H+ (R01775, EC 1.1.1.3). Catalysed by homoserine dehydrogenase: EBN15_13225; bifunctional aspartokinase / homoserine dehydrogenase 1: EBN15_07765.
Step 4: L-Homoserine => O-Phospho-L-homoserine. ATP + L-Homoserine <=> ADP + O-Phospho-L-homoserine (R01771, EC 2.7.1.39). Catalysed by homoserine kinase: EBN15_07770.
Step 5: O-Phospho-L-homoserine => L-Threonine. O-Phospho-L-homoserine + H2O <=> L-Threonine + Orthophosphate (R01466, EC 4.2.3.1). Catalysed by threonine synthase: EBN15_07780.

Pentose phosphate pathway, non-oxidative phase, fructose-6P => ribose-5P (module M00007, complete in this genome)
Step 1: D-Fructose 6-phosphate + D-Glyceraldehyde 3-phosphate <=> D-Erythrose 4-phosphate + D-Xylulose 5-phosphate (R01067, EC 2.2.1.1). Catalysed by transketolase: tkt (EBN15_14905).
Step 2: D-Erythrose 4-phosphate + D-Fructose 6-phosphate <=> Sedoheptulose 7-phosphate + D-Glyceraldehyde 3-phosphate. Sedoheptulose 7-phosphate + D-Glyceraldehyde 3-phosphate <=> D-Erythrose 4-phosphate + D-Fructose 6-phosphate (R08575, EC 2.2.1.2). Catalysed by transaldolase: EBN15_03465.
Step 3: Sedoheptulose 7-phosphate + D-Glyceraldehyde 3-phosphate <=> D-Ribose 5-phosphate + D-Xylulose 5-phosphate (R01641, EC 2.2.1.1). Catalysed by transketolase: tkt.
Step 4: D-Xylulose 5-phosphate <=> D-Ribulose 5-phosphate. D-Ribulose 5-phosphate <=> D-Xylulose 5-phosphate (R01529, EC 5.1.3.1). Catalysed by ribulose-phosphate 3-epimerase: EBN15_02200.
Step 5: D-Ribulose 5-phosphate <=> D-Ribose 5-phosphate. D-Ribose 5-phosphate <=> D-Ribulose 5-phosphate (R01056, EC 5.3.1.6). Catalysed by ribose 5-phosphate isomerase A: rpiA (EBN15_15240); ribose 5-phosphate isomerase B: EBN15_19410.

Citrate cycle, first carbon oxidation, oxaloacetate => 2-oxoglutarate (module M00010, complete in this genome)
Step 1: Oxaloacetate + Acetyl-CoA => Citrate. Citrate + CoA <=> Acetyl-CoA + H2O + Oxaloacetate (R00351, EC 2.3.3.1, 2.3.3.5). Catalysed by citrate synthase: EBN15_15035; 2-methylcitrate synthase: EBN15_04535.
Step 2: Citrate => Isocitrate. Citrate <=> cis-Aconitate + H2O (R01325, EC 4.2.1.3). Catalysed by aconitate hydratase 2 / 2-methylisocitrate dehydratase: acnB (EBN15_08085); aconitate hydratase A / 2-methylisocitrate dehydratase: acnA (EBN15_08070). Then: Isocitrate <=> cis-Aconitate + H2O (R01900, EC 4.2.1.3). Catalysed by aconitate hydratase 2 / 2-methylisocitrate dehydratase: acnB; aconitate hydratase A / 2-methylisocitrate dehydratase: acnA. Alternatively: Citrate <=> Isocitrate (R01324, EC 4.2.1.3). Catalysed by aconitate hydratase 2 / 2-methylisocitrate dehydratase: acnB; aconitate hydratase A / 2-methylisocitrate dehydratase: acnA.
Step 3: Isocitrate => 2-Oxoglutarate. Isocitrate + NADP+ <=> Oxalosuccinate + NADPH + H+ (R01899, EC 1.1.1.42). Catalysed by isocitrate dehydrogenase: EBN15_17080. Then: Oxalosuccinate <=> 2-Oxoglutarate + CO2 (R00268, EC 1.1.1.42). Catalysed by isocitrate dehydrogenase: EBN15_17080. Alternatively: Isocitrate + NADP+ <=> 2-Oxoglutarate + CO2 + NADPH + H+ (R00267, EC 1.1.1.42). Catalysed by isocitrate dehydrogenase: EBN15_17080. Alternatively: Isocitrate + NAD+ <=> 2-Oxoglutarate + CO2 + NADH + H+ (R00709, EC 1.1.1.41). Catalysed by isocitrate dehydrogenase (NAD+): EBN15_04135.

Phenylalanine biosynthesis, chorismate => phenylpyruvate => phenylalanine (module M00024, complete in this genome)
Step 1: Chorismate <=> Prephenate (R01715, EC 5.4.99.5). Catalysed by chorismate mutase: EBN15_17285; chorismate mutase / prephenate dehydratase: pheA (EBN15_07005).
Step 2: Prephenate => Phenylpyruvate. Prephenate <=> Phenylpyruvate + H2O + CO2 (R01373, EC 4.2.1.51). Catalysed by chorismate mutase / prephenate dehydratase: pheA.
Step 3: Phenylpyruvate => L-Phenylalanine. L-Phenylalanine + 2-Oxoglutarate <=> Phenylpyruvate + L-Glutamate (R00694, EC 2.6.1.57, 2.6.1.9). Catalysed by histidinol-phosphate aminotransferase: EBN15_07815; aromatic-amino-acid transaminase: EBN15_00995.

Tyrosine biosynthesis, chorismate => HPP => tyrosine (module M00025, complete in this genome)
Step 1: Chorismate => Prephenate. Reaction R01715 (EBN15_17285, pheA), as in step 1 of module M00024.
Step 2: Prephenate => 3-(4-Hydroxyphenyl)pyruvate. Prephenate + NAD+ <=> 3-(4-Hydroxyphenyl)pyruvate + CO2 + NADH + H+ (R01728, EC 1.3.1.12). Catalysed by prephenate dehydrogenase: EBN15_06415.
Step 3: 3-(4-Hydroxyphenyl)pyruvate => L-Tyrosine. L-Tyrosine + 2-Oxoglutarate <=> 3-(4-Hydroxyphenyl)pyruvate + L-Glutamate (R00734, EC 2.6.1.57, 2.6.1.9). Catalysed by histidinol-phosphate aminotransferase: EBN15_07815; aromatic-amino-acid transaminase: EBN15_00995.

Proline biosynthesis, glutamate => proline (module M00015, complete in this genome)
Step 1: L-Glutamate => L-Glutamyl 5-phosphate. ATP + L-Glutamate <=> ADP + L-Glutamyl 5-phosphate (R00239, EC 2.7.2.11). Catalysed by glutamate 5-kinase: proB (EBN15_10595).
Step 2: L-Glutamyl 5-phosphate => L-Glutamate 5-semialdehyde. L-Glutamate 5-semialdehyde + Orthophosphate + NADP+ <=> L-Glutamyl 5-phosphate + NADPH + H+ (R03313, EC 1.2.1.41). Catalysed by glutamate-5-semialdehyde dehydrogenase: EBN15_10600.
Step 3: L-Glutamate 5-semialdehyde => (S)-1-Pyrroline-5-carboxylate. L-Glutamate 5-semialdehyde <=> (S)-1-Pyrroline-5-carboxylate + H2O (R03314). Non-enzymatic.
Step 4: (S)-1-Pyrroline-5-carboxylate => L-Proline. L-Proline + NADP+ <=> (S)-1-Pyrroline-5-carboxylate + NADPH + H+ (R01251, EC 1.5.1.2). Catalysed by pyrroline-5-carboxylate reductase: EBN15_12605.

Cysteine biosynthesis, homocysteine + serine => cysteine (module M00338, complete in this genome)
Step 1: L-Serine + L-Homocysteine => L-Cystathionine. L-Serine + L-Homocysteine <=> L-Cystathionine + H2O (R01290, EC 4.2.1.22). Catalysed by cystathionine beta-synthase: EBN15_02365.
Step 2: L-Cystathionine => L-Cysteine. L-Cystathionine + H2O <=> L-Cysteine + Ammonia + 2-Oxobutanoate (R01001, EC 4.4.1.1). Catalysed by cystathionine gamma-lyase: EBN15_02370.

Methionine biosynthesis, aspartate => homoserine => methionine (module M00017, partly present)
Step 1: L-Aspartate => 4-Phospho-L-aspartate. Reaction R00480 (EBN15_07765, EBN15_12530), as in step 1 of module M00016.
Step 2: 4-Phospho-L-aspartate => L-Aspartate 4-semialdehyde. Reaction R02291 (EBN15_08520), as in step 2 of module M00016.
Step 3: L-Aspartate 4-semialdehyde => L-Homoserine. Reaction R01773 (EBN15_13225, EBN15_07765), as in step 3 of module M00018. Alternatively: Reaction R01775 (EBN15_13225, EBN15_07765), as in step 3 of module M00018.
Step 4: L-Homoserine => O-Succinyl-L-homoserine. Succinyl-CoA + L-Homoserine <=> CoA + O-Succinyl-L-homoserine (R01777, EC 2.3.1.46). Catalysed by homoserine O-acetyltransferase/O-succinyltransferase: EBN15_10650, EBN15_13235.
Step 5: O-Succinyl-L-homoserine => L-Cystathionine. O-Succinyl-L-homoserine + L-Cysteine <=> L-Cystathionine + Succinate (R03260, EC 2.5.1.48). Catalysed by cystathionine gamma-synthase: EBN15_13230.
Step 6: From the product of step 3: L-Homoserine => O-Phospho-L-homoserine. Reaction R01771 (EBN15_07770), as in step 4 of module M00018.
Step 7: O-Phospho-L-homoserine => L-Cystathionine. Reaction R13363.
Step 8: L-Cystathionine => L-Homocysteine. Reaction R01286.
Step 9: L-Homocysteine => L-Methionine. 5-Methyltetrahydrofolate + L-Homocysteine <=> Tetrahydrofolate + L-Methionine (R00946, EC 2.1.1.13). Catalysed by 5-methyltetrahydrofolate--homocysteine methyltransferase: EBN15_06605. Alternatively: 5-Methyltetrahydropteroyltri-L-glutamate + L-Homocysteine <=> Tetrahydropteroyltri-L-glutamate + L-Methionine (R04405, EC 2.1.1.14). Catalysed by 5-methyltetrahydropteroyltriglutamate--homocysteine methyltransferase: EBN15_01630.

Isoleucine biosynthesis, pyruvate => 2-oxobutanoate (module M00535, partly present)
Step 1: Pyruvate => (R)-2-Methylmalate. Reaction R07399.
Step 2: (R)-2-Methylmalate => 2-Methylmaleate. (R)-2-Methylmalate <=> 2-Methylmaleate + H2O (R03896, EC 4.2.1.35). Catalysed by 3-isopropylmalate/(R)-2-methylmalate dehydratase large subunit: leuC (EBN15_15465); 3-isopropylmalate/(R)-2-methylmalate dehydratase small subunit: leuD (EBN15_15460).
Step 3: 2-Methylmaleate => D-erythro-3-Methylmalate. 2-Methylmaleate + H2O <=> D-erythro-3-Methylmalate (R03898, EC 4.2.1.35). Catalysed by 3-isopropylmalate/(R)-2-methylmalate dehydratase large subunit: leuC; 3-isopropylmalate/(R)-2-methylmalate dehydratase small subunit: leuD.
Step 4: D-erythro-3-Methylmalate => 2-Oxobutanoate. 2-Oxobutanoate + CO2 + NADH + H+ <=> D-erythro-3-Methylmalate + NAD+ (R00994, EC 1.1.1.85). Catalysed by 3-isopropylmalate dehydrogenase: leuB (EBN15_15455).

Serine biosynthesis, glycerate-3P => serine (module M00020, partly present)
Step 1: 3-Phospho-D-glycerate <=> 3-Phosphonooxypyruvate. 3-Phospho-D-glycerate + NAD+ <=> 3-Phosphonooxypyruvate + NADH + H+ (R01513, EC 1.1.1.95). Catalysed by D-3-phosphoglycerate dehydrogenase / 2-oxoglutarate reductase: EBN15_07885.
Step 2: 3-Phosphonooxypyruvate <=> O-Phospho-L-serine. O-Phospho-L-serine + 2-Oxoglutarate <=> 3-Phosphonooxypyruvate + L-Glutamate (R04173, EC 2.6.1.52). Catalysed by phosphoserine aminotransferase: serC (EBN15_07000).
Step 3: O-Phospho-L-serine => L-Serine. Reaction R00582.

Further reactions
  L-Threonine => 2-Oxobutanoate. L-Threonine <=> 2-Oxobutanoate + Ammonia (R00996, EC 4.3.1.19). Catalysed by threonine dehydratase: EBN15_01885, EBN15_15440.
  L-Methionine => S-Adenosyl-L-methionine. Orthophosphate + Diphosphate + S-Adenosyl-L-methionine <=> ATP + L-Methionine + H2O (R00177, EC 2.5.1.6). Catalysed by S-adenosylmethionine synthetase: EBN15_03115.
  N-Acetylornithine => L-Ornithine. N-Acetylornithine + H2O <=> Acetate + L-Ornithine (R00669, EC 3.5.1.16). Catalysed by acetylornithine deacetylase: EBN15_10560.
  L-Arginine => L-Ornithine + Urea. L-Arginine + H2O <=> L-Ornithine + Urea (R00551, EC 3.5.3.1). Catalysed by arginase: rocF (EBN15_18650).
  D-Fructose 6-phosphate <=> D-Fructose 1,6-bisphosphate. ATP + D-Fructose 6-phosphate <=> ADP + D-Fructose 1,6-bisphosphate (R00756, EC 2.7.1.11). Catalysed by ATP-dependent phosphofructokinase / diphosphate-dependent phosphofructokinase: EBN15_15355.
  D-Fructose 1,6-bisphosphate <=> D-Glyceraldehyde 3-phosphate. D-Fructose 1,6-bisphosphate <=> Glycerone phosphate + D-Glyceraldehyde 3-phosphate (R01068, EC 4.1.2.13). Catalysed by fructose-bisphosphate aldolase, class I: EBN15_14785.
  Prephenate => L-Arogenate. Oxaloacetate + L-Arogenate <=> L-Aspartate + Prephenate (R01731, EC 2.6.1.57). Catalysed by aromatic-amino-acid transaminase: EBN15_00995.
  L-Arogenate => L-Phenylalanine. L-Arogenate <=> L-Phenylalanine + H2O + CO2 (R00691, EC 4.2.1.51). Catalysed by chorismate mutase / prephenate dehydratase: pheA.
  O-Acetyl-L-serine + Hydrogen sulfide => L-Cysteine. O-Acetyl-L-serine + Hydrogen sulfide <=> L-Cysteine + Acetate (R00897, EC 2.5.1.47). Catalysed by cysteine synthase: cysK (EBN15_14770).
  D-Ribose 5-phosphate => 5-Phospho-alpha-D-ribose 1-diphosphate. ATP + D-Ribose 5-phosphate <=> AMP + 5-Phospho-alpha-D-ribose 1-diphosphate (R01049, EC 2.7.6.1). Catalysed by ribose-phosphate pyrophosphokinase: EBN15_03670.
  3-Methyl-2-oxobutanoic acid => alpha-Isopropylmalate. alpha-Isopropylmalate + CoA <=> Acetyl-CoA + 3-Methyl-2-oxobutanoic acid + H2O (R01213, EC 2.3.3.13). Catalysed by 2-isopropylmalate synthase: EBN15_15445.
  alpha-Isopropylmalate => (2R,3S)-3-Isopropylmalate. (2R,3S)-3-Isopropylmalate <=> alpha-Isopropylmalate (R10170, EC 4.2.1.33). Catalysed by 3-isopropylmalate/(R)-2-methylmalate dehydratase large subunit: leuC; 3-isopropylmalate/(R)-2-methylmalate dehydratase small subunit: leuD.
  (2R,3S)-3-Isopropylmalate => 4-Methyl-2-oxopentanoate. (2R,3S)-3-Isopropylmalate + NAD+ <=> 4-Methyl-2-oxopentanoate + CO2 + NADH + H+ (R10052, EC 1.1.1.85). Catalysed by 3-isopropylmalate dehydrogenase: leuB.
  L-Aspartate => L-Alanine. L-Aspartate <=> L-Alanine + CO2 (R00397, EC 4.1.1.12). Catalysed by aspartate 4-decarboxylase: EBN15_14105.
  L-Aspartate => L-Asparagine. ATP + L-Aspartate + L-Glutamine + H2O <=> AMP + Diphosphate + L-Asparagine + L-Glutamate (R00578, EC 6.3.5.4). Catalysed by asparagine synthase (glutamine-hydrolysing): EBN15_06030, asnB (EBN15_06225).
  L-Glutamate => L-Glutamine. ATP + L-Glutamate + Ammonia <=> ADP + Orthophosphate + L-Glutamine (R00253, EC 6.3.1.2). Catalysed by glutamine synthetase: glnA (EBN15_19240).
  L-Glutamine => L-Glutamate. 2 L-Glutamate + NADP+ <=> L-Glutamine + 2-Oxoglutarate + NADPH + H+ (R00114, EC 1.4.1.13). Catalysed by glutamate synthase (NADPH) large chain: EBN15_00160; glutamate synthase (NADPH) small chain: EBN15_00155.
  L-Threonine <=> Glycine. L-Threonine <=> Glycine + Acetaldehyde (R00751, EC 4.1.2.48). Catalysed by threonine aldolase: EBN15_02220.
  Glycine <=> L-Serine. 5,10-Methylenetetrahydrofolate + Glycine + H2O <=> Tetrahydrofolate + L-Serine (R00945, EC 2.1.2.1). Catalysed by glycine hydroxymethyltransferase: EBN15_02800.
  L-Serine => Pyruvate. L-Serine <=> Pyruvate + Ammonia (R00220, EC 4.3.1.17, 4.3.1.19). Catalysed by L-serine dehydratase: EBN15_13215; threonine dehydratase: EBN15_01885, EBN15_15440.
  2-Oxoglutarate <=> L-Glutamate. L-Alanine + 2-Oxoglutarate <=> Pyruvate + L-Glutamate (R00258, EC 2.6.1.2). Catalysed by alanine-synthesizing transaminase: EBN15_15665.
  (S)-1-Pyrroline-5-carboxylate => L-Proline. L-Proline + NAD+ <=> (S)-1-Pyrroline-5-carboxylate + NADH + H+ (R01248, EC 1.5.1.2). Catalysed by pyrroline-5-carboxylate reductase: EBN15_12605.
  O-Phospho-L-serine => L-Cysteine. O-Phospho-L-serine + Hydrogen sulfide <=> L-Cysteine + Orthophosphate (R07274, EC 2.5.1.47). Catalysed by cysteine synthase: cysK.
  L-Phenylalanine => L-Tyrosine. Tetrahydrobiopterin + L-Phenylalanine + Oxygen <=> Dihydrobiopterin + L-Tyrosine + H2O (R01795, EC 1.14.16.1). Catalysed by phenylalanine-4-hydroxylase: EBN15_19395.
  L-Histidinol => L-Histidine. L-Histidinol + 2 NAD+ + H2O <=> L-Histidine + 2 NADH + 2 H+ (R01158, EC 1.1.1.23). Catalysed by histidinol dehydrogenase: hisD.
  L-Leucine <=> 4-Methyl-2-oxopentanoate. L-Leucine + 2-Oxoglutarate <=> 4-Methyl-2-oxopentanoate + L-Glutamate (R01090, EC 2.6.1.42). Catalysed by branched-chain amino acid aminotransferase: EBN15_03565.

Modules complete in this genome
  Valine/isoleucine biosynthesis, pyruvate => valine / 2-oxobutanoate => isoleucine (M00019)
  Shikimate pathway, phosphoenolpyruvate + erythrose-4P => chorismate (M00022)
  Tryptophan biosynthesis, chorismate => tryptophan (M00023)
  Phenylalanine biosynthesis, chorismate => phenylpyruvate => phenylalanine (M00024)
  Tyrosine biosynthesis, chorismate => HPP => tyrosine (M00025)
  Histidine biosynthesis, PRPP => histidine (M00026)
  Ornithine biosynthesis, glutamate => ornithine (M00028)
  Cysteine biosynthesis, homocysteine + serine => cysteine (M00338)
  Citrate cycle, first carbon oxidation, oxaloacetate => 2-oxoglutarate (M00010)
  Glycolysis, core module involving three-carbon compounds (M00002)
  PRPP biosynthesis, ribose-5P => PRPP (M00005)
  Pentose phosphate pathway, non-oxidative phase, fructose-6P => ribose-5P (M00007)
  Proline biosynthesis, glutamate => proline (M00015)
  Lysine biosynthesis, succinyl-DAP pathway, aspartate => lysine (M00016)
  Threonine biosynthesis, aspartate => homoserine => threonine (M00018)
  Isoleucine biosynthesis, threonine => 2-oxobutanoate => isoleucine (M00570)
  Leucine biosynthesis, 2-oxoisovalerate => 2-oxoisocaproate (M00432)
  Arginine biosynthesis, glutamate => acetylcitrulline => arginine (M00845)
